Peptide metabolism in Streptococcus agalactiae CCUG 49100
Subsystem of AGORA2 Streptococcus agalactiae CCUG 49100, a genome-scale metabolic model of Streptococcus agalactiae CCUG 49100, version 2.01. It holds 18 reactions and 3 genes.

1. Hydrolysis of L-alanyl-L-aspartate, EC 3.4.11.23
   L-alanyl-L-aspartate + Water <-> L-alanine + L-aspartate  (cytosol)
   Genes: (QOR44_RS04050 or SAG0080_RS112425) or SAG0080_RS117645
   MetaNetX MNXR63966

2. Hydrolysis of L-alanyl-L-glutamine, EC 3.4.11.23
   L-alanyl-L-glutamine + Water <-> L-alanine + L-glutamine  (cytosol)
   Genes: (SAG0080_RS112425 or QOR44_RS04050) or SAG0080_RS117645
   MetaNetX MNXR63967

3. Hydrolysis of L-alanyl-L-glutamate, EC 3.4.11.23
   L-alanyl-L-glutamate + Water <-> L-alanine + L-glutamate  (cytosol)
   Genes: (SAG0080_RS112425 or QOR44_RS04050) or SAG0080_RS117645
   MetaNetX MNXR46338

4. Hydrolysis of L-alanylglycine, EC 3.4.11.23
   L-alanylglycine + Water <-> L-alanine + Glycine  (cytosol)
   Genes: (SAG0080_RS112425 or QOR44_RS04050) or SAG0080_RS117645
   MetaNetX MNXR63968

5. Hydrolysis of L-alanyl-L-histidine, EC 3.4.11.23
   L-alanyl-L-histidine + Water <-> L-alanine + L-histidine  (cytosol)
   Genes: (QOR44_RS04050 or SAG0080_RS112425) or SAG0080_RS117645
   MetaNetX MNXR63969

6. Hydrolysis of L-alanyl-L-leucine, EC 3.4.11.23
   L-alanyl-L-leucine + Water <-> L-alanine + L-leucine  (cytosol)
   Genes: (QOR44_RS04050 or SAG0080_RS112425) or SAG0080_RS117645
   MetaNetX MNXR14387

7. Hydrolysis of L-alanyl-L-threonine, EC 3.4.11.23
   L-alanyl-L-threonine + Water <-> L-alanine + L-threonine  (cytosol)
   Genes: (QOR44_RS04050 or SAG0080_RS112425) or SAG0080_RS117645
   MetaNetX MNXR80879

8. Hydrolysis of L-methionyl-L-alanine, EC 3.4.11.23
   Water + L-methionyl-L-alanine <-> L-alanine + L-methionine  (cytosol)
   Genes: (SAG0080_RS112425 or QOR44_RS04050) or SAG0080_RS117645
   MetaNetX MNXR80876

9. Hydrolysis of Glycyl-L-methionine, EC 3.4.11.23
   Glycyl-L-methionine + Water <-> Glycine + L-methionine  (cytosol)
   Genes: (QOR44_RS04050 or SAG0080_RS112425) or SAG0080_RS117645
   MetaNetX MNXR63965

10. Hydrolysis of Glycyl-L-asparagine, EC 3.4.11.23
   Glycyl-L-asparagine + Water <-> L-asparagine + Glycine  (cytosol)
   Genes: (QOR44_RS04050 or SAG0080_RS112425) or SAG0080_RS117645
   MetaNetX MNXR63971

11. Hydrolysis of Glycyl-L-aspartate, EC 3.4.11.23
   Glycyl-L-aspartate + Water <-> L-aspartate + Glycine  (cytosol)
   Genes: (QOR44_RS04050 or SAG0080_RS112425) or SAG0080_RS117645
   MetaNetX MNXR63975

12. Hydrolysis of Glycyl-L-glutamine, EC 3.4.11.23
   Glycyl-L-glutamine + Water <-> L-glutamine + Glycine  (cytosol)
   Genes: (SAG0080_RS112425 or QOR44_RS04050) or SAG0080_RS117645
   MetaNetX MNXR63972

13. Hydrolysis of Glycyl-L-glutamate, EC 3.4.11.23
   Glycyl-L-glutamate + Water <-> L-glutamate + Glycine  (cytosol)
   Genes: (SAG0080_RS112425 or QOR44_RS04050) or SAG0080_RS117645
   MetaNetX MNXR63973

14. Hydrolysis of Glycylleucine, EC 3.4.11.2
   Glycylleucine + Water <-> Glycine + L-leucine  (cytosol)
   Genes: (SAG0080_RS112425 or QOR44_RS04050) or SAG0080_RS117645
   MetaNetX MNXR100349

15. Hydrolysis of Glycylphenylalanine, EC 3.4.11.2
   Glycylphenylalanine + Water <-> Glycine + L-phenylalanine  (cytosol)
   Genes: (SAG0080_RS112425 or QOR44_RS04050) or SAG0080_RS117645
   MetaNetX MNXR100357

16. Hydrolysis of Prolylglycine, EC 3.4.13.18
   Glycylproline + Water <-> Glycine + L-proline  (cytosol)
   Genes: (QOR44_RS04050 or SAG0080_RS112425) or SAG0080_RS117645
   MetaNetX MNXR100360

17. Hydrolysis of Glycyl-L-tyrosine, EC 3.4.11.23
   Glycyl-L-tyrosine + Water <-> Glycine + L-tyrosine  (cytosol)
   Genes: (QOR44_RS04050 or SAG0080_RS112425) or SAG0080_RS117645
   MetaNetX MNXR29607

18. Gly-Cys aminopeptidase
   Gly-Cys + Water -> L-cysteine + Glycine  (cytosol)
   Genes: (QOR44_RS04050 or SAG0080_RS112425) or SAG0080_RS117645
   MetaNetX MNXR29604

Genes: QOR44_RS04050, SAG0080_RS112425, SAG0080_RS117645